A KEGG organism pathway
Organism: Xylella fastidiosa 9a5c (Prokaryotes > Bacteria > other Gammaproteobacteria > Xylella)
Projected from a reference pathway through KEGG orthologs, so not all of it need apply to this organism.

[Reaction sequence 1]
Step 1: D-Glucose 1-phosphate => dTDP-glucose. dTTP + D-Glucose 1-phosphate <=> Diphosphate + dTDP-glucose (R02328, EC 2.7.7.24). Catalysed by glucose-1-phosphate thymidylyltransferase: XF_0256.
Step 2: dTDP-glucose => dTDP-4-oxo-6-deoxy-D-glucose. dTDP-glucose <=> dTDP-4-oxo-6-deoxy-D-glucose + H2O (R06513, EC 4.2.1.46). Catalysed by dTDP-glucose 4,6-dehydratase: XF_0255.
Step 3: dTDP-4-oxo-6-deoxy-D-glucose <=> dTDP-4-dehydro-beta-L-rhamnose (R06514, EC 5.1.3.13). Catalysed by dTDP-4-dehydrorhamnose 3,5-epimerase: XF_0257.
Step 4: dTDP-4-dehydro-beta-L-rhamnose => dTDP-L-rhamnose. dTDP-L-rhamnose + NADP+ <=> dTDP-4-dehydro-beta-L-rhamnose + NADPH + H+ (R02777, EC 1.1.1.133). Catalysed by dTDP-4-dehydrorhamnose reductase: XF_0258.

[Further reactions]
D-Glucose 1-phosphate <=> D-Glucose 6-phosphate (R08639, EC 5.4.2.2). Catalysed by phosphomannomutase / phosphoglucomutase: XF_0260.
1D-myo-Inositol 3-phosphate => myo-Inositol. 1D-myo-Inositol 3-phosphate + H2O <=> myo-Inositol + Orthophosphate (R01187, EC 3.1.3.25). Catalysed by myo-inositol-1(or 4)-monophosphatase: XF_2476.
D-Glucose => D-Glucose 6-phosphate. ATP + D-Glucose <=> ADP + D-Glucose 6-phosphate (R00299, EC 2.7.1.2). Catalysed by glucokinase: XF_1064, XF_1460.

The pathway described above: Streptomycin biosynthesis - Xylella fastidiosa 9a5c
KEGG pathway xfa00521
Class: Metabolism > Biosynthesis of other secondary metabolites

[Modules complete in this genome]
dTDP-L-Rha biosynthesis, Glc-1P => dTDP-L-Rha (M00793)
